One subsystem of SRR9220113.asm1 (Gibbons-Lab/2021_microbiome_course_data), a genome-scale metabolic model of an organism or community that the file does not name: 7 reactions and 12 genes.
The model file names no subsystems; reactions are grouped by the subsystem or pathway that their identifiers have in BiGG, VMH, KEGG or MetaCyc, so a group may be only a fragment of its pathway.

1. 1,3-propanediol dehydrogenase, EC 1.1.1.202
   3-Hydroxypropanal + H+ + NADH ⇌ 1,3-Propanediol + NAD+  (cytosol)
   Genes: k141_281_11
   Rhea 23188, 23189; KEGG R03119; MetaNetX MNXR94691

2. Glycerol-3-phosphate dehydrogenase (FAD), EC 1.1.5.3, 1.1.99.5
   FAD + Glycerol 3-phosphate ⇌ Dihydroxyacetone phosphate + FADH2  (cytosol)
   Genes: k141_91_83
   Rhea 31283, 31284; KEGG R00848; MetaNetX MNXR99875

3. Isobutyryl-CoA mutase, EC 5.4.99.13
   Butanoyl-CoA ⇌ Isobutyryl-CoA  (cytosol)
   Genes: k141_139_7
   Rhea 13141, 13142; KEGG R01181; MetaNetX MNXR100777

4. Inositol 2-dehydrogenase, EC 1.1.1.18
   Myo-Inositol + NAD+ → 2-Inosose + H+ + NADH  (cytosol)
   Genes: k141_294_73
   Rhea 16949, 16950; KEGG R01183; MetaNetX MNXR100842

5. 3-oxoacid CoA-transferase (Succinyl-CoA: acetoacetate), EC 2.8.3.5
   Acetoacetate + Succinyl-CoA ⇌ Acetoacetyl-CoA + Succinate  (cytosol)
   Genes: k141_139_4 or (k141_144_31 and k141_144_32)
   Rhea 25480, 25481; KEGG R00410; MetaNetX MNXR102148

6. Fumarate reductase / succinate dehydrogenase (irreversible) (periplasmic, membrane potential dissipating)
   2 H+ [periplasm] + Menaquinone 8 [cytosol] + Succinate [cytosol] → Fumarate [cytosol] + 2 H+ [cytosol] + Menaquinol 8 [cytosol]
   Genes: k141_98_5
   MetaNetX MNXR99638

7. Pyruvate,phosphate dikinase., EC 2.7.9.1
   ATP + Phosphate + Pyruvate → AMP + H+ + Phosphoenolpyruvate + Diphosphate  (cytosol)
   Genes: k141_167_8 or k141_304_45 or k141_320_14 or k141_37_11
   Rhea 10756, 10757; KEGG R00206; MetaNetX MNXR103107

Genes: k141_281_11, k141_98_5, k141_91_83, k141_139_7, k141_294_73, k141_139_4, k141_144_31, k141_144_32, k141_167_8, k141_304_45, k141_320_14, k141_37_11

Subsystem: Central Metabolism